One subsystem of Gut microbiome atlas model msp_0582, a genome-scale metabolic model of [Clostridium] sp. CAG:632 (metagenomic species pangenome msp_0582): 5 reactions.
The model file names no subsystems; reactions are grouped by the subsystem or pathway that their identifiers have in BiGG, VMH, KEGG or MetaCyc, so a group may be only a fragment of its pathway.

1. myo-Inositol 4-phosphate phosphahydrolase, EC 3.1.3.25
   H2O + Inositol 4-phosphate → Phosphate + H+ + L-Inositol  (cytosol)

2. 2,4,6/3,5-Pentahydroxycyclohexanone hydro-lyase, EC 4.2.1.44
   2-Inosose → H2O + DKDI  (cytosol)

3. D-myo-Inositol-1,3-bisphosphate 3-phosphohydrolase, EC 3.1.3.64
   H2O + Inositol 1,3-bisphosphate → Phosphate + H+ + Inositol 1-phosphate  (cytosol)

4. myo-Inositol 1-phosphate phosphahydrolase, EC 3.1.3.25
   H2O + Inositol 1-phosphate → Phosphate + H+ + L-Inositol  (cytosol)

5. 1-Phosphatidyl-1D-myo-inositol 3-phosphate 3-phosphohydrolase, EC 3.1.3.64
   H2O + 1-Phosphatidyl-1D-myo-inositol 3-phosphate → Phosphate + H+ + 1-Phosphatidyl-myo-inositol  (cytosol)

Subsystem: Inositol phosphate metabolism